Cardiolipin Biosynthesis CL(14:0/16:1(9Z)/18:0/18:1(9Z)) (SMP0008324, PW009182)

Organism: Saccharomyces cerevisiae
Category: Metabolic

Summary
The biosynthesis of cardiolipin (CL) begins in the endoplasmic reticulum. Glycerone phosphate interacts with an NADPH resulting in the release of NADP and glycerol 3-phosphate. Glycerol 3-phosphate reacts with glycerol-3-phosphate O-acyltransferase resulting in the release of 1-acyl-sn-glycerol 3-phosphate (lysophosphatidic acid or LysoPA). The resulting compound reacts with an acyl-CoA via lysophosphatidate acyltransferase, resulting in the release of a phosphatidic acid (PA or 1,2-diacyl-sn-glycerol 3-phosphate). Phosphatidic acid is transported to the mitochondrial outer membrane. Once in, it gets transported into the mitochondrial inner membrane. The phosphatidic acid reacts with cytidine triphosphate through a phosphatidate cytidyltransferase resulting in the release of a CDP-diacylglycerol (CDP-DG). The resulting compound reacts with a glycerol 3-phosphate through a CDP-diacylglycerol-glycerol-3-phosphate 3-phosphatidyltransferase resulting in the release of cytidine monophosphate and phosphatidylglycerophosphate (PGP). PGP reacts with phosphatidylglycerophosphatase GEP4 resulting in the release of phosphatidylglycerol (PG). PG reacts with a CDP-DG through a cardiolipin synthase resulting in the release of CL and cytidine monophosphate. Cardiolipin remodelling begins with the removal of an acyl chain to form 1-monolysocardiolipin (1-MLCL) via the lipase Cld1p. This is followed by the enzyme Taz1p transferring an acyl chain from a phospholipid (e.g. phosphatidylcholine) to reform cardiolipin.

Proteins
Glycerol-3-phosphate O-acyltransferase 2 (GPT2, P36148); Glycerol-3-phosphate O-acyltransferase 1 (SCT1, P32784); acyl-CoA:lyso-phospholipid acyltransferase (ALE1, Q08548); Probable 1-acyl-sn-glycerol-3-phosphate acyltransferase (SLC1, P33333); Lipase 4 (TGL4, P36165); Lysophosphatidic acid:oleoyl-CoA acyltransferase 1 (LOA1, Q06508); Lipase 5 (TGL5, Q12043); CDP-diacylglycerol--glycerol-3-phosphate 3-phosphatidyltransferase (PGS1, P25578); Phosphatidate cytidylyltransferase, mitochondrial (TAM41, P53230); Phosphatidylglycerophosphatase GEP4, mitochondrial (GEP4, P38812); Protein UPS1, mitochondrial (UPS1, Q05776); Mitochondrial distribution and morphology protein 34 (MDM34, P53083); Phosphatidate cytidylyltransferase (CDS1, P38221); Mitochondrial distribution and morphology protein 35 (MDM35, O60200); Maintenance of mitochondrial morphology protein 1 (MMM1, P41800); Mitochondrial distribution and morphology protein 10 (MDM10, P18409); Mitochondrial distribution and morphology protein 12 (MDM12, Q92328); Cardiolipin synthase (CMP-forming) (CRD1, Q07560); lipase Cldp1 (CENPK1137D_3078, N1P9W4); transacylase Taz1p (CENPK1137D_1833, N1NWI7)

Metabolites
(2E)-Hexadecenoyl-CoA; 1-MLCL(0:0/16:0/16:0/16:0); 1-palmitoylglycerol 3-phosphate; 2-MLCL(16:0/16:0/16:0/0:0); CDP-DG(14:0/16:1(9Z)); CDP-DG(18:0/18:1(9Z)); CL(14:0/16:1(9Z)/18:0/18:1(9Z)); Coenzyme A; Cytidine monophosphate; Cytidine triphosphate; Glycerol 3-phosphate; Glycerone phosphate; Hydrogen Ion; NADP; NADPH; PA(14:0/16:1(9Z)); PG(14:0/16:1(9Z)); PGP(14:0/16:1(9Z)); Palmityl-CoA; Phosphate; Pyrophosphate; Water

Reactions
1. Hydrogen Ion + Glycerone phosphate + NADPH => NADP + Glycerol 3-phosphate
2. (2E)-Hexadecenoyl-CoA + Glycerol 3-phosphate => Coenzyme A + 1-palmitoylglycerol 3-phosphate; enzyme: Glycerol-3-phosphate O-acyltransferase (GPT2, SCT1)
3. Palmityl-CoA + 1-palmitoylglycerol 3-phosphate => Coenzyme A + PA(14:0/16:1(9Z)); enzyme: oleoyl-CoA: lysophosphatidate acyltransferase (LOA1, ALE1, TGL4, SLC1, TGL5)
4. Transport: PA(14:0/16:1(9Z)) [Mitochondrial Outer Membrane] => PA(14:0/16:1(9Z)) [Inner Membrane]; transporter: Ups1/Mdm35p heterodimer (UPS1, MDM35)
5. Transport: PA(14:0/16:1(9Z)) [Endoplasmic Reticulum] => PA(14:0/16:1(9Z)) [Mitochondrial Outer Membrane]; transporter: ERMES COMPLEX (MMM1, MDM12, MDM10, MDM34)
6. Cytidine triphosphate + Hydrogen Ion + PA(14:0/16:1(9Z)) => CDP-DG(14:0/16:1(9Z)) + Pyrophosphate; enzyme: Phosphatidate cytidylyltransferase (CDS1, TAM41); EC 2.7.7.41
7. CDP-DG(14:0/16:1(9Z)) + Glycerol 3-phosphate => Cytidine monophosphate + PGP(14:0/16:1(9Z)) + Hydrogen Ion; enzyme: CDP-diacylglycerol--glycerol-3-phosphate 3-phosphatidyltransferase (PGS1); EC 2.7.8.5
8. Water + PGP(14:0/16:1(9Z)) => PG(14:0/16:1(9Z)) + Phosphate; enzyme: Phosphatidylglycerophosphatase GEP4, mitochondrial (GEP4); EC 3.1.3.27
9. CDP-DG(18:0/18:1(9Z)) + PG(14:0/16:1(9Z)) => Cytidine monophosphate + Hydrogen Ion + CL(14:0/16:1(9Z)/18:0/18:1(9Z)); enzyme: Cardiolipin synthase (CMP-forming) (CRD1); EC 2.7.8.41
10. CL(14:0/16:1(9Z)/18:0/18:1(9Z)) => CL(14:0/16:1(9Z)/18:0/18:1(9Z)) (the change is not specified)
11. CL(14:0/16:1(9Z)/18:0/18:1(9Z)) => 1-MLCL(0:0/16:0/16:0/16:0); enzyme: lipase Cldp1 (CENPK1137D_3078)
12. 1-MLCL(0:0/16:0/16:0/16:0) => 2-MLCL(16:0/16:0/16:0/0:0)
13. 2-MLCL(16:0/16:0/16:0/0:0) => 2-MLCL(16:0/16:0/16:0/0:0) (the change is not specified)
14. 2-MLCL(16:0/16:0/16:0/0:0) => CL(14:0/16:1(9Z)/18:0/18:1(9Z)); enzyme: transacylase Taz1p (CENPK1137D_1833)